S98_minglc_871_04-11-2021 (andreas-wagner-uzh/community-assembly-2022): Arginine and proline metabolism
Organism: an organism or community that the file does not name
15 reactions.
The model file names no subsystems; reactions are grouped by the subsystem or pathway that their identifiers have in BiGG, VMH, KEGG or MetaCyc, so a group may be only a fragment of its pathway.

- Pyruvate + L-Arginine => L-Alanine + 2-Oxo-5-guanidinopentanoate in the cytosol. L-arginine:pyruvate aminotransferase, no gene assigned.
- H2O + agm => NH3 + N-Carbamoylputrescine in the cytosol. Agmatine iminohydrolase, no gene assigned.
- NADPH + H+ + 3-Hydroxy-L-1-pyrroline-5-carboxylate => NADP + trans-4-Hydroxy-L-proline in the cytosol. trans-4-Hydroxy-L-proline:NADP+ 5-oxidoreductase, no gene assigned.
- H2O + NAD + glu5sa <=> NADH + L-Glutamate + H+ in the cytosol. L-Glutamate 5-semialdehyde:NAD+ oxidoreductase, no gene assigned.
- L-Glutamate + acorn <=> Ornithine + acglu in the cytosol. N2-Acetyl-L-ornithine:L-glutamate N-acetyltransferase, no gene assigned.
- Ornithine => CO2 + Putrescine in the cytosol. L-Ornithine carboxy-lyase, no gene assigned.
- Pyruvate + Putrescine => L-Alanine + 4-Aminobutanal in the cytosol. putrescine:pyruvate aminotransferase, no gene assigned.
- H2O + NADP + 4-Aminobutanal => NADPH + H+ + 4abut in the cytosol. 4-Aminobutyraldehyde:NAD+ oxidoreductase, no gene assigned.
- H2O + 4-Guanidinobutanoate <=> urea + 4abut in the cytosol. 4-Guanidinobutanoate amidinohydrolase, no gene assigned.
- Ornithine <=> NH3 + L-Proline in the cytosol. L-Ornithine ammonia-lyase(cyclizing), no gene assigned.
- NADP + L-Proline => NADPH + H+ + 1-Pyrroline-2-carboxylate in the cytosol. L-proline:NADP+ 2-oxidoreductase, no gene assigned.
- NAD + L-Proline => NADH + H+ + 1-Pyrroline-2-carboxylate in the cytosol. L-proline:NAD+ 2-oxidoreductase, no gene assigned.
- Phosphocreatine => Phosphate + Creatinine in the cytosol. rxn05129, no gene assigned.
- H2O + L-Arginine <=> NH3 + citr-L in the cytosol. L-Arginine iminohydrolase, no gene assigned.
- O2 + L-Arginine => H2O + CO2 + 4-Guanidinobutanamide in the cytosol. L-Arginine:oxygen 2-oxidoreductase (decarboxylating), no gene assigned.